# Alanine, aspartate and glutamate metabolism - Sphingobium sp. YBL2
KEGG pathway syb00250
Organism: Sphingobium sp. YBL2 (Prokaryotes > Bacteria > Alphaproteobacteria > Sphingobium)
The steps and any description are KEGG's general ones. This genome's genes are matched to them by orthology.
Class: Metabolism > Amino acid metabolism

## Reactions
Succinate semialdehyde => Succinate. Succinate semialdehyde + NAD+ + H2O <=> Succinate + NADH + H+ (R00713, EC 1.2.1.16). Catalysed by succinate-semialdehyde dehydrogenase / glutarate-semialdehyde dehydrogenase: gabD (TZ53_01810), TZ53_07605, gabD (TZ53_05110).
Succinate semialdehyde => Succinate. Succinate semialdehyde + NADP+ + H2O <=> Succinate + NADPH + H+ (R00714, EC 1.2.1.16, 1.2.1.79). Catalysed by succinate-semialdehyde dehydrogenase / glutarate-semialdehyde dehydrogenase: gabD, TZ53_07605.
L-Glutamate <=> Ammonia + 2-Oxoglutarate. L-Glutamate + NAD+ + H2O <=> 2-Oxoglutarate + Ammonia + NADH + H+ (R00243, EC 1.4.1.2). Catalysed by glutamate dehydrogenase: TZ53_00765.
L-Glutamate <=> Ammonia + 2-Oxoglutarate. L-Glutamate + NADP+ + H2O <=> 2-Oxoglutarate + Ammonia + NADPH + H+ (R00248, EC 1.4.1.13, 1.4.1.4). Catalysed by glutamate dehydrogenase (NADP+): TZ53_23830; glutamate synthase (NADPH) large chain: TZ53_10740; glutamate synthase (NADPH) small chain: TZ53_10750.
L-Glutamine + 2-Oxoglutarate => L-Glutamate. 2 L-Glutamate + NADP+ <=> L-Glutamine + 2-Oxoglutarate + NADPH + H+ (R00114, EC 1.4.1.13). Catalysed by glutamate synthase (NADPH) large chain: TZ53_10740; glutamate synthase (NADPH) small chain: TZ53_10750.
L-Glutamate => L-Glutamine. ATP + L-Glutamate + Ammonia <=> ADP + Orthophosphate + L-Glutamine (R00253, EC 6.3.1.2). Catalysed by glutamine synthetase: glnA (TZ53_19680), TZ53_23515.
L-Glutamine => Ammonia + L-Glutamate. L-Glutamine + H2O <=> L-Glutamate + Ammonia (R00256, EC 3.5.1.2, 6.3.5.5). Catalysed by glutaminase: TZ53_17305; carbamoyl-phosphate synthase large subunit: TZ53_03790, TZ53_16750; carbamoyl-phosphate synthase small subunit: TZ53_16740; phosphoribosylformylglycinamidine synthase subunit PurQ / glutaminase: TZ53_16425.
L-Glutamine => Carbamoyl phosphate. 2 ATP + L-Glutamine + HCO3- + H2O <=> 2 ADP + Orthophosphate + L-Glutamate + Carbamoyl phosphate (R00575, EC 6.3.5.5). Catalysed by carbamoyl-phosphate synthase large subunit: TZ53_03790, TZ53_16750; carbamoyl-phosphate synthase small subunit: TZ53_16740.
L-Glutamine => D-Glucosamine 6-phosphate. L-Glutamine + D-Fructose 6-phosphate <=> L-Glutamate + D-Glucosamine 6-phosphate (R00768, EC 2.6.1.16). Catalysed by glutamine---fructose-6-phosphate transaminase (isomerizing): TZ53_14905, TZ53_24425.
L-Glutamine => 5-Phosphoribosylamine. 5-Phosphoribosylamine + Diphosphate + L-Glutamate <=> L-Glutamine + 5-Phospho-alpha-D-ribose 1-diphosphate + H2O (R01072, EC 2.4.2.14). Catalysed by amidophosphoribosyltransferase: TZ53_19270.
(S)-1-Pyrroline-5-carboxylate <=> L-Glutamate. (S)-1-Pyrroline-5-carboxylate + NAD+ + 2 H2O <=> L-Glutamate + NADH + H+ (R00707, EC 1.2.1.88). Catalysed by RHH-type transcriptional regulator, proline utilization regulon repressor / proline dehydrogenase / delta 1-pyrroline-5-carboxylate dehydrogenase: putA (TZ53_07765).
(S)-1-Pyrroline-5-carboxylate <=> L-Glutamate. (S)-1-Pyrroline-5-carboxylate + NADP+ + 2 H2O <=> L-Glutamate + NADPH + H+ (R00708, EC 1.2.1.88). Catalysed by RHH-type transcriptional regulator, proline utilization regulon repressor / proline dehydrogenase / delta 1-pyrroline-5-carboxylate dehydrogenase: putA.
Pyruvate => L-Alanine. L-Alanine + NAD+ + H2O <=> Pyruvate + Ammonia + NADH + H+ (R00396, EC 1.4.1.1). Catalysed by alanine dehydrogenase: TZ53_12860.
L-Aspartate <=> Oxaloacetate. L-Aspartate + 2-Oxoglutarate <=> Oxaloacetate + L-Glutamate (R00355, EC 2.6.1.1). Catalysed by aspartate aminotransferase: TZ53_13070.
L-Aspartate => Oxaloacetate. L-Aspartate + H2O + Oxygen <=> Oxaloacetate + Ammonia + Hydrogen peroxide (R00357, EC 1.4.3.16). Catalysed by L-aspartate oxidase: TZ53_01530.
L-Asparagine => L-Aspartate. L-Asparagine + H2O <=> L-Aspartate + Ammonia (R00485, EC 3.5.1.1). Catalysed by L-asparaginase: TZ53_14325; L-asparaginase / beta-aspartyl-peptidase: TZ53_05190.
L-Aspartate <=> D-Aspartate (R00491, EC 5.1.1.13). Catalysed by aspartate racemase: TZ53_14355.
L-Aspartate <=> L-Asparagine. ATP + L-Aspartate + L-Glutamine + H2O <=> AMP + Diphosphate + L-Asparagine + L-Glutamate (R00578, EC 6.3.5.4). Catalysed by asparagine synthase (glutamine-hydrolysing): TZ53_17655, TZ53_15585, TZ53_02175.
L-Aspartate => N6-(1,2-Dicarboxyethyl)-AMP. GTP + IMP + L-Aspartate <=> GDP + Orthophosphate + N6-(1,2-Dicarboxyethyl)-AMP (R01135, EC 6.3.4.4). Catalysed by adenylosuccinate synthase: TZ53_10570.
N6-(1,2-Dicarboxyethyl)-AMP => Fumarate. N6-(1,2-Dicarboxyethyl)-AMP <=> Fumarate + AMP (R01083, EC 4.3.2.2). Catalysed by adenylosuccinate lyase: TZ53_20760.
L-Aspartate => N-Carbamoyl-L-aspartate. Carbamoyl phosphate + L-Aspartate <=> Orthophosphate + N-Carbamoyl-L-aspartate (R01397, EC 2.1.3.2). Catalysed by aspartate carbamoyltransferase catalytic subunit: pyrB (TZ53_14000).
L-Aspartate => N-(L-Arginino)succinate. ATP + L-Citrulline + L-Aspartate <=> AMP + Diphosphate + N-(L-Arginino)succinate (R01954, EC 6.3.4.5). Catalysed by argininosuccinate synthase: TZ53_11760.
N-(L-Arginino)succinate => Fumarate. N-(L-Arginino)succinate <=> Fumarate + L-Arginine (R01086, EC 4.3.2.1). Catalysed by argininosuccinate lyase: TZ53_01320.

## Compounds on the reference map, across all species
Ammonia; Pyruvate; L-Glutamate; 2-Oxoglutarate; Oxaloacetate; L-Alanine; Succinate; L-Aspartate; L-Glutamine; Fumarate; L-Asparagine; Citrate; Carbamoyl phosphate; Succinate semialdehyde; 4-Aminobutanoate; D-Glucosamine 6-phosphate; D-Aspartate; N-Carbamoyl-L-aspartate; 2-Oxoglutaramate; N-Acetyl-L-aspartate; 2-Oxosuccinamate; 5-Phosphoribosylamine; N-(L-Arginino)succinate; N6-(1,2-Dicarboxyethyl)-AMP; (S)-1-Pyrroline-5-carboxylate; N-Acetylaspartylglutamate; beta-Citryl-L-glutamate; N-Acetylaspartylglutamylglutamate

## Related pathways
Glycolysis / Gluconeogenesis; Citrate cycle (TCA cycle); Arginine biosynthesis; Purine metabolism; Pyrimidine metabolism; Glycine, serine and threonine metabolism; Monobactam biosynthesis; Lysine biosynthesis; Arginine and proline metabolism; Histidine metabolism; beta-Alanine metabolism; Cyanoamino acid metabolism; D-Amino acid metabolism; Glutathione metabolism; Amino sugar and nucleotide sugar metabolism; Pyruvate metabolism; Glyoxylate and dicarboxylate metabolism; Butanoate metabolism; C5-Branched dibasic acid metabolism; Nicotinate and nicotinamide metabolism; Pantothenate and CoA biosynthesis; Porphyrin metabolism; Nitrogen metabolism
